A KEGG organism pathway
Organism: Betaproteobacteria bacterium UKL13-2 (Prokaryotes > Bacteria > Betaproteobacteria > unclassified Betaproteobacteria) (part 2 of 7)
Projected from a reference pathway through KEGG orthologs, so not all of it need apply to this organism.

[Reaction sequence 7]
5) N-(5'-Phospho-D-1'-ribulosylformimino)-5-amino-1-(5''-phospho-D-ribosyl)-4-imidazolecarboxamide <=> D-erythro-1-(Imidazol-4-yl)glycerol 3-phosphate. N-(5'-Phospho-D-1'-ribulosylformimino)-5-amino-1-(5''-phospho-D-ribosyl)-4-imidazolecarboxamide + L-Glutamine <=> D-erythro-1-(Imidazol-4-yl)glycerol 3-phosphate + 1-(5'-Phosphoribosyl)-5-amino-4-imidazolecarboxamide + L-Glutamate (R04558, EC 4.3.2.10). Catalysed by imidazole glycerol-phosphate synthase subunit HisF: AEM42_14860; imidazole glycerol-phosphate synthase subunit HisH: hisH (AEM42_14850).
6) D-erythro-1-(Imidazol-4-yl)glycerol 3-phosphate <=> 3-(Imidazol-4-yl)-2-oxopropyl phosphate. D-erythro-1-(Imidazol-4-yl)glycerol 3-phosphate <=> 3-(Imidazol-4-yl)-2-oxopropyl phosphate + H2O (R03457, EC 4.2.1.19). Catalysed by imidazoleglycerol-phosphate dehydratase: AEM42_03610.
7) 3-(Imidazol-4-yl)-2-oxopropyl phosphate <=> L-Histidinol phosphate. L-Histidinol phosphate + 2-Oxoglutarate <=> 3-(Imidazol-4-yl)-2-oxopropyl phosphate + L-Glutamate (R03243, EC 2.6.1.9). Catalysed by histidinol-phosphate aminotransferase: AEM42_03605, AEM42_09980.
8) L-Histidinol phosphate <=> L-Histidinol. L-Histidinol phosphate + H2O <=> L-Histidinol + Orthophosphate (R03013, EC 3.1.3.15). Catalysed by histidinol-phosphatase: AEM42_12245.
9) L-Histidinol <=> L-Histidinal. L-Histidinol + NAD+ <=> L-Histidinal + NADH + H+ (R03012, EC 1.1.1.23). Catalysed by histidinol dehydrogenase: AEM42_03600.
10) L-Histidinal <=> L-Histidine. L-Histidinal + H2O + NAD+ <=> L-Histidine + NADH + H+ (R01163, EC 1.1.1.23). Catalysed by histidinol dehydrogenase: AEM42_03600.

[Reaction sequence 8]
1) alpha-D-Glucose <=> alpha-D-Glucose 6-phosphate. ATP + alpha-D-Glucose <=> ADP + alpha-D-Glucose 6-phosphate (R01786, EC 2.7.1.2). Catalysed by glucokinase: AEM42_02480.
2) alpha-D-Glucose 6-phosphate <=> D-Fructose 6-phosphate (R13199, EC 5.3.1.9). Catalysed by glucose-6-phosphate isomerase: AEM42_06905.
3) D-Fructose 6-phosphate <=> D-Fructose 1,6-bisphosphate. ATP + D-Fructose 6-phosphate <=> ADP + D-Fructose 1,6-bisphosphate (R00756, EC 2.7.1.11). Catalysed by ATP-dependent phosphofructokinase / diphosphate-dependent phosphofructokinase: AEM42_05710.
4) D-Fructose 1,6-bisphosphate <=> Glycerone phosphate + D-Glyceraldehyde 3-phosphate (R01068, EC 4.1.2.13). Catalysed by fructose-bisphosphate aldolase, class II: AEM42_00105.
5) Glycerone phosphate <=> D-Glyceraldehyde 3-phosphate. D-Glyceraldehyde 3-phosphate <=> Glycerone phosphate (R01015, EC 5.3.1.1). Catalysed by triosephosphate isomerase (TIM): AEM42_11885.
6) D-Glyceraldehyde 3-phosphate <=> 3-Phospho-D-glyceroyl phosphate. D-Glyceraldehyde 3-phosphate + Orthophosphate + NAD+ <=> 3-Phospho-D-glyceroyl phosphate + NADH + H+ (R01061, EC 1.2.1.12). Catalysed by glyceraldehyde 3-phosphate dehydrogenase (phosphorylating): gapA (AEM42_00125).
7) 3-Phospho-D-glyceroyl phosphate <=> 3-Phospho-D-glycerate. ATP + 3-Phospho-D-glycerate <=> ADP + 3-Phospho-D-glyceroyl phosphate (R01512, EC 2.7.2.3). Catalysed by phosphoglycerate kinase: AEM42_00120.
8) 3-Phospho-D-glycerate <=> 2-Phospho-D-glycerate. 2-Phospho-D-glycerate <=> 3-Phospho-D-glycerate (R01518, EC 5.4.2.11). Catalysed by 2,3-bisphosphoglycerate-dependent phosphoglycerate mutase: gpmA (AEM42_03130).
9) 2-Phospho-D-glycerate <=> Phosphoenolpyruvate. 2-Phospho-D-glycerate <=> Phosphoenolpyruvate + H2O (R00658, EC 4.2.1.11). Catalysed by enolase 1/2/3: eno (AEM42_05470).
10) Phosphoenolpyruvate <=> Pyruvate. ATP + Pyruvate <=> ADP + Phosphoenolpyruvate (R00200, EC 2.7.1.40). Catalysed by pyruvate kinase: AEM42_00115.

[Reaction sequence 9]
1) L-Aspartate <=> 4-Phospho-L-aspartate. ATP + L-Aspartate <=> ADP + 4-Phospho-L-aspartate (R00480, EC 2.7.2.4). Catalysed by aspartate kinase: AEM42_11745.
2) 4-Phospho-L-aspartate <=> L-Aspartate 4-semialdehyde. L-Aspartate 4-semialdehyde + Orthophosphate + NADP+ <=> 4-Phospho-L-aspartate + NADPH + H+ (R02291, EC 1.2.1.11). Catalysed by aspartate-semialdehyde dehydrogenase: AEM42_06250.
3) L-Aspartate 4-semialdehyde <=> (2S,4S)-4-Hydroxy-2,3,4,5-tetrahydrodipicolinate. L-Aspartate 4-semialdehyde + Pyruvate <=> (2S,4S)-4-Hydroxy-2,3,4,5-tetrahydrodipicolinate + H2O (R10147, EC 4.3.3.7). Catalysed by 4-hydroxy-tetrahydrodipicolinate synthase: AEM42_13615.
4) (2S,4S)-4-Hydroxy-2,3,4,5-tetrahydrodipicolinate <=> 2,3,4,5-Tetrahydrodipicolinate. 2,3,4,5-Tetrahydrodipicolinate + NAD+ + H2O <=> (2S,4S)-4-Hydroxy-2,3,4,5-tetrahydrodipicolinate + NADH + H+ (R04198, EC 1.17.1.8). Catalysed by 4-hydroxy-tetrahydrodipicolinate reductase: AEM42_05885. Alternatively: 2,3,4,5-Tetrahydrodipicolinate + NADP+ + H2O <=> (2S,4S)-4-Hydroxy-2,3,4,5-tetrahydrodipicolinate + NADPH + H+ (R04199, EC 1.17.1.8). Catalysed by 4-hydroxy-tetrahydrodipicolinate reductase: AEM42_05885.
5) 2,3,4,5-Tetrahydrodipicolinate <=> N-Succinyl-2-L-amino-6-oxoheptanedioate. Succinyl-CoA + 2,3,4,5-Tetrahydrodipicolinate + H2O <=> CoA + N-Succinyl-2-L-amino-6-oxoheptanedioate (R04365, EC 2.3.1.117). Catalysed by 2,3,4,5-tetrahydropyridine-2,6-dicarboxylate N-succinyltransferase: AEM42_12995.
6) N-Succinyl-2-L-amino-6-oxoheptanedioate <=> N-Succinyl-LL-2,6-diaminoheptanedioate. N-Succinyl-LL-2,6-diaminoheptanedioate + 2-Oxoglutarate <=> N-Succinyl-2-L-amino-6-oxoheptanedioate + L-Glutamate (R04475, EC 2.6.1.17). Catalysed by acetylornithine/N-succinyldiaminopimelate aminotransferase: AEM42_14825.
7) N-Succinyl-LL-2,6-diaminoheptanedioate <=> LL-2,6-Diaminoheptanedioate. N-Succinyl-LL-2,6-diaminoheptanedioate + H2O <=> Succinate + LL-2,6-Diaminoheptanedioate (R02734, EC 3.5.1.18). Catalysed by succinyl-diaminopimelate desuccinylase: AEM42_00470.
8) LL-2,6-Diaminoheptanedioate <=> meso-2,6-Diaminoheptanedioate (R02735, EC 5.1.1.7). Catalysed by diaminopimelate epimerase: AEM42_13795.
9) meso-2,6-Diaminoheptanedioate <=> L-Lysine. meso-2,6-Diaminoheptanedioate <=> L-Lysine + CO2 (R00451, EC 4.1.1.20). Catalysed by diaminopimelate decarboxylase: AEM42_01985.

[Reaction sequence 10 (genes listed for only part of it)]
1) L-Aspartate <=> 4-Phospho-L-aspartate. Reaction R00480 (AEM42_11745), as in step 1 of reaction sequence 9.
2) 4-Phospho-L-aspartate <=> L-Aspartate 4-semialdehyde. Reaction R02291 (AEM42_06250), as in step 2 of reaction sequence 9.
3) L-Aspartate 4-semialdehyde <=> L-Homoserine. L-Homoserine + NAD+ <=> L-Aspartate 4-semialdehyde + NADH + H+ (R01773, EC 1.1.1.3). Catalysed by homoserine dehydrogenase: AEM42_09840. Alternatively: L-Homoserine + NADP+ <=> L-Aspartate 4-semialdehyde + NADPH + H+ (R01775, EC 1.1.1.3). Catalysed by homoserine dehydrogenase: AEM42_09840.
4) L-Homoserine <=> O-Succinyl-L-homoserine. Succinyl-CoA + L-Homoserine <=> CoA + O-Succinyl-L-homoserine (R01777, EC 2.3.1.46). Catalysed by homoserine O-acetyltransferase/O-succinyltransferase: metX (AEM42_01305).
5) O-Succinyl-L-homoserine <=> L-Cystathionine. O-Succinyl-L-homoserine + L-Cysteine <=> L-Cystathionine + Succinate (R03260, EC 2.5.1.48). Catalysed by cystathionine gamma-synthase: AEM42_07880.
6) From the product of step 3: L-Homoserine <=> O-Phospho-L-homoserine. ATP + L-Homoserine <=> ADP + O-Phospho-L-homoserine (R01771, EC 2.7.1.39). Catalysed by homoserine kinase type II: AEM42_00525.
7) O-Phospho-L-homoserine <=> L-Cystathionine. Reaction R13363. No gene is listed for this step.
8) L-Cystathionine <=> L-Homocysteine. L-Cystathionine + H2O <=> L-Homocysteine + Ammonia + Pyruvate (R01286, EC 4.4.1.13). Catalysed by cysteine-S-conjugate beta-lyase: AEM42_14740.
9) L-Homocysteine <=> L-Methionine. 5-Methyltetrahydrofolate + L-Homocysteine <=> Tetrahydrofolate + L-Methionine (R00946, EC 2.1.1.13). Catalysed by 5-methyltetrahydrofolate--homocysteine methyltransferase: AEM42_00005. Alternatively: 5-Methyltetrahydropteroyltri-L-glutamate + L-Homocysteine <=> Tetrahydropteroyltri-L-glutamate + L-Methionine (R04405, EC 2.1.1.14). Catalysed by 5-methyltetrahydropteroyltriglutamate--homocysteine methyltransferase: AEM42_10105.

[Reaction sequence 11]
1) Malonyl-[acyl-carrier protein] <=> Malonyl-[acp] methyl ester. S-Adenosyl-L-methionine + Malonyl-[acyl-carrier protein] <=> S-Adenosyl-L-homocysteine + Malonyl-[acp] methyl ester (R09543, EC 2.1.1.197). Catalysed by malonyl-CoA O-methyltransferase: AEM42_13905.
2) Malonyl-[acp] methyl ester <=> 3-Ketoglutaryl-[acp] methyl ester. Malonyl-[acp] methyl ester + Malonyl-[acyl-carrier protein] <=> 3-Ketoglutaryl-[acp] methyl ester + CO2 + Acyl-carrier protein (R10115, EC 2.3.1.179). Catalysed by 3-oxoacyl-[acyl-carrier-protein] synthase II: AEM42_07405.
3) 3-Ketoglutaryl-[acp] methyl ester <=> 3-Hydroxyglutaryl-[acp] methyl ester. 3-Ketoglutaryl-[acp] methyl ester + NADPH + H+ <=> 3-Hydroxyglutaryl-[acp] methyl ester + NADP+ (R10116, EC 1.1.1.100). Catalysed by 3-oxoacyl-[acyl-carrier protein] reductase: fabG.
4) 3-Hydroxyglutaryl-[acp] methyl ester <=> Enoylglutaryl-[acp] methyl ester. 3-Hydroxyglutaryl-[acp] methyl ester <=> Enoylglutaryl-[acp] methyl ester + H2O (R10117, EC 4.2.1.59). Catalysed by 3-hydroxyacyl-[acyl-carrier-protein] dehydratase: AEM42_12375.
5) Enoylglutaryl-[acp] methyl ester <=> Glutaryl-[acp] methyl ester. Enoylglutaryl-[acp] methyl ester + NADPH + H+ <=> Glutaryl-[acp] methyl ester + NADP+ (R10118, EC 1.3.1.10). Catalysed by enoyl-[acyl-carrier protein] reductase I: AEM42_08845.
6) Glutaryl-[acp] methyl ester <=> 3-Ketopimeloyl-[acp] methyl ester. Glutaryl-[acp] methyl ester + Malonyl-[acyl-carrier protein] <=> 3-Ketopimeloyl-[acp] methyl ester + CO2 + Acyl-carrier protein (R10119, EC 2.3.1.179). Catalysed by 3-oxoacyl-[acyl-carrier-protein] synthase II: AEM42_07405.
7) 3-Ketopimeloyl-[acp] methyl ester <=> 3-Hydroxypimeloyl-[acp] methyl ester. 3-Ketopimeloyl-[acp] methyl ester + NADPH + H+ <=> 3-Hydroxypimeloyl-[acp] methyl ester + NADP+ (R10120, EC 1.1.1.100). Catalysed by 3-oxoacyl-[acyl-carrier protein] reductase: fabG.
8) 3-Hydroxypimeloyl-[acp] methyl ester <=> Enoylpimeloyl-[acp] methyl ester. 3-Hydroxypimeloyl-[acp] methyl ester <=> Enoylpimeloyl-[acp] methyl ester + H2O (R10121, EC 4.2.1.59). Catalysed by 3-hydroxyacyl-[acyl-carrier-protein] dehydratase: AEM42_12375.
9) Enoylpimeloyl-[acp] methyl ester <=> Pimeloyl-[acyl-carrier protein] methyl ester. Enoylpimeloyl-[acp] methyl ester + NADPH + H+ <=> Pimeloyl-[acyl-carrier protein] methyl ester + NADP+ (R10122, EC 1.3.1.10). Catalysed by enoyl-[acyl-carrier protein] reductase I: AEM42_08845.
10) Pimeloyl-[acyl-carrier protein] methyl ester <=> Pimeloyl-[acyl-carrier protein]. Pimeloyl-[acyl-carrier protein] methyl ester + H2O <=> Pimeloyl-[acyl-carrier protein] + Methanol (R09725, EC 3.1.1.85). Catalysed by pimeloyl-[acyl-carrier protein] methyl ester esterase: AEM42_13900.

[Reaction sequence 12]
1) ADP <=> dADP. dADP + Thioredoxin disulfide + H2O <=> Thioredoxin + ADP (R02017, EC 1.17.4.1). Catalysed by ribonucleoside-diphosphate reductase alpha chain: AEM42_05055; ribonucleoside-diphosphate reductase beta chain: AEM42_05065.
2) dADP <=> dATP. ATP + dADP <=> ADP + dATP (R01137, EC 2.7.4.6). Catalysed by nucleoside-diphosphate kinase: AEM42_06805.
3) New starting compound: GDP <=> dGDP. dGDP + Thioredoxin disulfide + H2O <=> GDP + Thioredoxin (R02019, EC 1.17.4.1). Catalysed by ribonucleoside-diphosphate reductase alpha chain: AEM42_05055; ribonucleoside-diphosphate reductase beta chain: AEM42_05065.
4) dGDP <=> dGTP. ATP + dGDP <=> ADP + dGTP (R01857, EC 2.7.4.6). Catalysed by nucleoside-diphosphate kinase: AEM42_06805.
5) New starting compound: CDP <=> dCDP. dCDP + Thioredoxin disulfide + H2O <=> Thioredoxin + CDP (R02024, EC 1.17.4.1). Catalysed by ribonucleoside-diphosphate reductase alpha chain: AEM42_05055; ribonucleoside-diphosphate reductase beta chain: AEM42_05065.
6) dCDP <=> dCTP. ATP + dCDP <=> ADP + dCTP (R02326, EC 2.7.4.6). Catalysed by nucleoside-diphosphate kinase: AEM42_06805.
7) New starting compound: UDP <=> dUDP. dUDP + Thioredoxin disulfide + H2O <=> Thioredoxin + UDP (R02018, EC 1.17.4.1). Catalysed by ribonucleoside-diphosphate reductase alpha chain: AEM42_05055; ribonucleoside-diphosphate reductase beta chain: AEM42_05065.
8) dUDP <=> dUTP. ATP + dUDP <=> ADP + dUTP (R02331, EC 2.7.4.6). Catalysed by nucleoside-diphosphate kinase: AEM42_06805.

[Reaction sequence 13]
1) GTP <=> Formamidopyrimidine nucleoside triphosphate. Reaction R00428 (AEM42_09735, AEM42_00095), as in step 1 of reaction sequence 3.
2) Formamidopyrimidine nucleoside triphosphate <=> 2,5-Diaminopyrimidine nucleoside triphosphate. Reaction R05046 (AEM42_09735, AEM42_00095), as in step 2 of reaction sequence 3.
3) 2,5-Diaminopyrimidine nucleoside triphosphate <=> 2,5-Diamino-6-(5'-triphosphoryl-3',4'-trihydroxy-2'-oxopentyl)-amino-4-oxopyrimidine. Reaction R05048 (AEM42_09735, AEM42_00095), as in step 3 of reaction sequence 3.
4) 2,5-Diamino-6-(5'-triphosphoryl-3',4'-trihydroxy-2'-oxopentyl)-amino-4-oxopyrimidine <=> 7,8-Dihydroneopterin 3'-triphosphate. Reaction R04639 (AEM42_09735, AEM42_00095), as in step 4 of reaction sequence 3.
5) 7,8-Dihydroneopterin 3'-triphosphate <=> 6-Carboxy-5,6,7,8-tetrahydropterin. 7,8-Dihydroneopterin 3'-triphosphate + H2O <=> 6-Carboxy-5,6,7,8-tetrahydropterin + Acetaldehyde + Triphosphate (R09959, EC 4.1.2.50). Catalysed by 6-pyruvoyltetrahydropterin/6-carboxytetrahydropterin synthase: AEM42_11750.
6) 6-Carboxy-5,6,7,8-tetrahydropterin <=> 7-Carboxy-7-carbaguanine. 6-Carboxy-5,6,7,8-tetrahydropterin <=> 7-Carboxy-7-carbaguanine + Ammonia (R10002, EC 4.3.99.3). Catalysed by 7-carboxy-7-deazaguanine synthase: AEM42_05295.
7) 7-Carboxy-7-carbaguanine <=> 7-Cyano-7-carbaguanine. 2 ATP + Ammonia + 7-Carboxy-7-carbaguanine <=> 2 AMP + 2 Diphosphate + 7-Cyano-7-carbaguanine (R09978, EC 6.3.4.20). Catalysed by 7-cyano-7-deazaguanine synthase: AEM42_05300.
8) 7-Cyano-7-carbaguanine <=> 7-Aminomethyl-7-carbaguanine. 7-Aminomethyl-7-carbaguanine + 2 NADP+ <=> 7-Cyano-7-carbaguanine + 2 NADPH + 2 H+ (R07605, EC 1.7.1.13). Catalysed by 7-cyano-7-deazaguanine reductase: AEM42_12490.

[Reaction sequence 14]
1) Oxaloacetate + Propanoyl-CoA <=> 2-Methylcitrate. 2-Methylcitrate + CoA <=> Propanoyl-CoA + Oxaloacetate + H2O (R00931, EC 2.3.3.5). Catalysed by 2-methylcitrate synthase: AEM42_12695.
2) 2-Methylcitrate <=> 2-Methyl-trans-aconitate. 2-Methylcitrate <=> 2-Methyl-trans-aconitate + H2O (R11263, EC 4.2.1.117). Catalysed by 2-methylcitrate dehydratase (2-methyl-trans-aconitate forming): AEM42_12700.
3) 2-Methyl-trans-aconitate <=> (Z)-But-2-ene-1,2,3-tricarboxylate (R11264, EC 5.3.3.-). Catalysed by 2-methylaconitate isomerase: AEM42_07130, AEM42_12705.
4) (Z)-But-2-ene-1,2,3-tricarboxylate <=> (2S,3R)-3-Hydroxybutane-1,2,3-tricarboxylate. (2S,3R)-3-Hydroxybutane-1,2,3-tricarboxylate <=> (Z)-But-2-ene-1,2,3-tricarboxylate + H2O (R04425, EC 4.2.1.99). Catalysed by aconitate hydratase A / 2-methylisocitrate dehydratase: acnA.
5) (2S,3R)-3-Hydroxybutane-1,2,3-tricarboxylate <=> Succinate. (2S,3R)-3-Hydroxybutane-1,2,3-tricarboxylate <=> Pyruvate + Succinate (R00409, EC 4.1.3.30). Catalysed by methylisocitrate lyase: prpB (AEM42_12685).
6) Succinate <=> Fumarate. Reaction R02164 (AEM42_06100, sdhB, AEM42_06090, AEM42_06095), as in step 8 of reaction sequence 4.
7) Fumarate <=> (S)-Malate. Reaction R01082 (AEM42_13175), as in step 9 of reaction sequence 4.
8) (S)-Malate <=> Oxaloacetate. Reaction R00342 (AEM42_06000), as in step 10 of reaction sequence 4.

[Reaction sequence 15]
1) Phosphoenolpyruvate + D-Erythrose 4-phosphate <=> 2-Dehydro-3-deoxy-D-arabino-heptonate 7-phosphate. Phosphoenolpyruvate + D-Erythrose 4-phosphate + H2O <=> 2-Dehydro-3-deoxy-D-arabino-heptonate 7-phosphate + Orthophosphate (R01826, EC 2.5.1.54). Catalysed by 3-deoxy-7-phosphoheptulonate synthase: AEM42_11515.
2) 2-Dehydro-3-deoxy-D-arabino-heptonate 7-phosphate <=> 3-Dehydroquinate. 2-Dehydro-3-deoxy-D-arabino-heptonate 7-phosphate <=> 3-Dehydroquinate + Orthophosphate (R03083, EC 4.2.3.4). Catalysed by 3-dehydroquinate synthase: AEM42_00515.
3) 3-Dehydroquinate <=> 3-Dehydroshikimate. 3-Dehydroquinate <=> 3-Dehydroshikimate + H2O (R03084, EC 4.2.1.10). Catalysed by 3-dehydroquinate dehydratase II: AEM42_00925.
4) 3-Dehydroshikimate <=> Shikimate. Shikimate + NADP+ <=> 3-Dehydroshikimate + NADPH + H+ (R02413, EC 1.1.1.25). Catalysed by shikimate dehydrogenase: AEM42_02005.
5) Shikimate <=> Shikimate 3-phosphate. ATP + Shikimate <=> ADP + Shikimate 3-phosphate (R02412, EC 2.7.1.71). Catalysed by shikimate kinase: AEM42_00510.
6) Shikimate 3-phosphate <=> 5-O-(1-Carboxyvinyl)-3-phosphoshikimate. Phosphoenolpyruvate + Shikimate 3-phosphate <=> Orthophosphate + 5-O-(1-Carboxyvinyl)-3-phosphoshikimate (R03460, EC 2.5.1.19). Catalysed by 3-phosphoshikimate 1-carboxyvinyltransferase: AEM42_09970.
7) 5-O-(1-Carboxyvinyl)-3-phosphoshikimate <=> Chorismate. 5-O-(1-Carboxyvinyl)-3-phosphoshikimate <=> Chorismate + Orthophosphate (R01714, EC 4.2.3.5). Catalysed by chorismate synthase: AEM42_06210.

[Reaction sequence 16]
1) D-Fructose 6-phosphate <=> D-Glucosamine 6-phosphate. L-Glutamine + D-Fructose 6-phosphate <=> L-Glutamate + D-Glucosamine 6-phosphate (R00768, EC 2.6.1.16). Catalysed by glutamine---fructose-6-phosphate transaminase (isomerizing): AEM42_02080, AEM42_12590.
2) D-Glucosamine 6-phosphate <=> alpha-D-Glucosamine 1-phosphate. alpha-D-Glucosamine 1-phosphate <=> D-Glucosamine 6-phosphate (R02060, EC 5.4.2.10). Catalysed by phosphoglucosamine mutase: glmM (AEM42_12020).
3) alpha-D-Glucosamine 1-phosphate <=> N-Acetyl-alpha-D-glucosamine 1-phosphate. Acetyl-CoA + alpha-D-Glucosamine 1-phosphate <=> CoA + N-Acetyl-alpha-D-glucosamine 1-phosphate (R05332, EC 2.3.1.157). Catalysed by bifunctional UDP-N-acetylglucosamine pyrophosphorylase / glucosamine-1-phosphate N-acetyltransferase: AEM42_02075.
4) N-Acetyl-alpha-D-glucosamine 1-phosphate <=> UDP-N-acetyl-alpha-D-glucosamine. UTP + N-Acetyl-alpha-D-glucosamine 1-phosphate <=> Diphosphate + UDP-N-acetyl-alpha-D-glucosamine (R00416, EC 2.7.7.23). Catalysed by bifunctional UDP-N-acetylglucosamine pyrophosphorylase / glucosamine-1-phosphate N-acetyltransferase: AEM42_02075.
5) UDP-N-acetyl-alpha-D-glucosamine <=> UDP-N-acetyl-3-(1-carboxyvinyl)-D-glucosamine. Phosphoenolpyruvate + UDP-N-acetyl-alpha-D-glucosamine <=> UDP-N-acetyl-3-(1-carboxyvinyl)-D-glucosamine + Orthophosphate (R00660, EC 2.5.1.7). Catalysed by UDP-N-acetylglucosamine 1-carboxyvinyltransferase: AEM42_03590.
6) UDP-N-acetyl-3-(1-carboxyvinyl)-D-glucosamine <=> UDP-N-acetylmuramate. UDP-N-acetylmuramate + NAD+ <=> UDP-N-acetyl-3-(1-carboxyvinyl)-D-glucosamine + NADH + H+ (R03191, EC 1.3.1.98). Catalysed by UDP-N-acetylmuramate dehydrogenase: AEM42_04645. Alternatively: UDP-N-acetylmuramate + NADP+ <=> UDP-N-acetyl-3-(1-carboxyvinyl)-D-glucosamine + NADPH + H+ (R03192, EC 1.3.1.98). Catalysed by UDP-N-acetylmuramate dehydrogenase: AEM42_04645.

[Reaction sequence 17]
1) Chorismate <=> Anthranilate. Chorismate + Ammonia <=> Anthranilate + Pyruvate + H2O (R00985, EC 4.1.3.27). Catalysed by anthranilate synthase component I: AEM42_14530; anthranilate synthase component II: AEM42_14520. Alternatively: Chorismate + L-Glutamine <=> Anthranilate + Pyruvate + L-Glutamate (R00986, EC 4.1.3.27). Catalysed by anthranilate synthase component I: AEM42_14530; anthranilate synthase component II: AEM42_14520.
2) Anthranilate <=> N-(5-Phospho-D-ribosyl)anthranilate. N-(5-Phospho-D-ribosyl)anthranilate + Diphosphate <=> Anthranilate + 5-Phospho-alpha-D-ribose 1-diphosphate (R01073, EC 2.4.2.18). Catalysed by anthranilate phosphoribosyltransferase: AEM42_14515.
3) N-(5-Phospho-D-ribosyl)anthranilate <=> 1-(2-Carboxyphenylamino)-1-deoxy-D-ribulose 5-phosphate (R03509, EC 5.3.1.24). Catalysed by phosphoribosylanthranilate isomerase: AEM42_06265.
4) 1-(2-Carboxyphenylamino)-1-deoxy-D-ribulose 5-phosphate <=> Indoleglycerol phosphate. 1-(2-Carboxyphenylamino)-1-deoxy-D-ribulose 5-phosphate <=> Indoleglycerol phosphate + CO2 + H2O (R03508, EC 4.1.1.48). Catalysed by indole-3-glycerol phosphate synthase: AEM42_14510.
5) Indoleglycerol phosphate <=> L-Tryptophan. L-Serine + Indoleglycerol phosphate <=> L-Tryptophan + D-Glyceraldehyde 3-phosphate + H2O (R02722, EC 4.2.1.20). Catalysed by tryptophan synthase alpha chain: AEM42_06275; tryptophan synthase beta chain: AEM42_06270.

[Reaction sequence 18 (genes listed for only part of it)]
1) Geranylgeranyl diphosphate <=> Prephytoene diphosphate. 2 Geranylgeranyl diphosphate <=> Diphosphate + Prephytoene diphosphate (R02065, EC 2.5.1.32). Catalysed by 15-cis-phytoene synthase: AEM42_08775, AEM42_10865.
2) Prephytoene diphosphate <=> 15-cis-Phytoene. Prephytoene diphosphate <=> Diphosphate + 15-cis-Phytoene (R04218, EC 2.5.1.32). Catalysed by 15-cis-phytoene synthase: AEM42_08775, AEM42_10865.
3) 15-cis-Phytoene <=> 15,9'-dicis-Phytofluene. Reaction R09653. No gene is listed for this step.
4) 15,9'-dicis-Phytofluene <=> 9,15,9'-tricis-zeta-Carotene. Reaction R09654. No gene is listed for this step.
5) 9,15,9'-tricis-zeta-Carotene <=> 9,9'-dicis-zeta-Carotene. Reaction R09655. No gene is listed for this step.
6) 9,9'-dicis-zeta-Carotene <=> 7,9,9'-tricis-Neurosporene. Reaction R09656. No gene is listed for this step.
7) 7,9,9'-tricis-Neurosporene <=> 7,9,7',9'-tetracis-Lycopene. Reaction R09658. No gene is listed for this step.
8) 7,9,7',9'-tetracis-Lycopene <=> Lycopene. Reaction R07512. No gene is listed for this step.
9) From the product of step 2: 15-cis-Phytoene <=> all-trans-Phytofluene. 15-cis-Phytoene + Acceptor <=> all-trans-Phytofluene + Reduced acceptor (R09692, EC 1.3.99.28, 1.3.99.29, 1.3.99.31). Catalysed by phytoene desaturase: AEM42_10870.
10) all-trans-Phytofluene <=> all-trans-zeta-Carotene. all-trans-Phytofluene + Acceptor <=> all-trans-zeta-Carotene + Reduced acceptor (R04787, EC 1.3.99.28, 1.3.99.29, 1.3.99.31). Catalysed by phytoene desaturase: AEM42_10870.
11) all-trans-zeta-Carotene <=> all-trans-Neurosporene. all-trans-zeta-Carotene + Reduced acceptor + Oxygen <=> all-trans-Neurosporene + 2 H2O + Acceptor (R04798, EC 1.3.99.26, 1.3.99.28, 1.3.99.31). Catalysed by phytoene desaturase: AEM42_10870.
12) all-trans-Neurosporene <=> Lycopene. all-trans-Neurosporene + Reduced acceptor + Oxygen <=> Lycopene + Acceptor + 2 H2O (R04800, EC 1.3.99.26, 1.3.99.31). Catalysed by phytoene desaturase: AEM42_10870.

[Reaction sequence 19]
1) UDP <=> dUDP. Reaction R02018 (AEM42_05055, AEM42_05065), as in step 7 of reaction sequence 12.
2) dUDP <=> dUTP. Reaction R02331 (AEM42_06805), as in step 8 of reaction sequence 12.
3) dUTP <=> dUMP. dUTP + H2O <=> dUMP + Diphosphate (R02100, EC 3.6.1.23). Catalysed by dUTP diphosphatase: AEM42_13680.
4) dUMP <=> dTMP. dUMP + 5,10-Methylenetetrahydrofolate <=> Dihydrofolate + dTMP (R02101, EC 2.1.1.45). Catalysed by thymidylate synthase: AEM42_12810.
5) dTMP <=> dTDP. ATP + dTMP <=> ADP + dTDP (R02094, EC 2.7.4.9). Catalysed by dTMP kinase: tmk (AEM42_07415).
6) dTDP <=> dTTP. ATP + dTDP <=> ADP + dTTP (R02093, EC 2.7.4.6). Catalysed by nucleoside-diphosphate kinase: AEM42_06805.

[Reaction sequence 20]
1) Lycopene <=> 1-Hydroxy-1,2-dihydrolycopene. Lycopene + H2O <=> 1-Hydroxy-1,2-dihydrolycopene (R07519, EC 4.2.1.131). Catalysed by carotenoid 1,2-hydratase: AEM42_07450.
2) 1-Hydroxy-1,2-dihydrolycopene <=> 3,4-Dehydrorhodopin. 1-Hydroxy-1,2-dihydrolycopene + Acceptor <=> 3,4-Dehydrorhodopin + Reduced acceptor (R07520, EC 1.3.99.27). Catalysed by 1-hydroxycarotenoid 3,4-desaturase: AEM42_07445.
3) 3,4-Dehydrorhodopin <=> Anhydrorhodovibrin. 3,4-Dehydrorhodopin + S-Adenosyl-L-methionine <=> Anhydrorhodovibrin + S-Adenosyl-L-homocysteine (R07521, EC 2.1.1.210). Catalysed by demethylspheroidene O-methyltransferase: AEM42_07465.
4) Anhydrorhodovibrin <=> Rhodovibrin. Anhydrorhodovibrin + H2O <=> Rhodovibrin (R07522, EC 4.2.1.131). Catalysed by carotenoid 1,2-hydratase: AEM42_07450.
5) Rhodovibrin <=> Hydroxyspirilloxanthin (R07523, EC 1.3.99.27). Catalysed by 1-hydroxycarotenoid 3,4-desaturase: AEM42_07445.
6) Hydroxyspirilloxanthin <=> Spirilloxanthin. Hydroxyspirilloxanthin + S-Adenosyl-L-methionine <=> Spirilloxanthin + S-Adenosyl-L-homocysteine (R07524, EC 2.1.1.210). Catalysed by demethylspheroidene O-methyltransferase: AEM42_07465.

[Reaction sequence 21]
1) UMP <=> UDP. ATP + UMP <=> ADP + UDP (R00158, EC 2.7.4.22). Catalysed by uridylate kinase: AEM42_12420.
2) UDP <=> UTP. ATP + UDP <=> ADP + UTP (R00156, EC 2.7.4.6). Catalysed by nucleoside-diphosphate kinase: AEM42_06805.
3) UTP <=> CTP. ATP + UTP + Ammonia <=> ADP + Orthophosphate + CTP (R00571, EC 6.3.4.2). Catalysed by CTP synthase: pyrG (AEM42_05460). Alternatively: ATP + UTP + L-Glutamine + H2O <=> ADP + Orthophosphate + CTP + L-Glutamate (R00573, EC 6.3.4.2). Catalysed by CTP synthase: pyrG.
4) CTP <=> CDP. ATP + CDP <=> ADP + CTP (R00570, EC 2.7.4.6). Catalysed by nucleoside-diphosphate kinase: AEM42_06805.

[Reaction sequence 22]
1) L-Aspartate <=> Iminoaspartate. L-Aspartate + Oxygen <=> Iminoaspartate + Hydrogen peroxide (R00481, EC 1.4.3.16). Catalysed by L-aspartate oxidase: AEM42_10685.
2) Iminoaspartate <=> Quinolinate. Quinolinate + 2 H2O + Orthophosphate <=> Iminoaspartate + Glycerone phosphate (R04292, EC 2.5.1.72). Catalysed by quinolinate synthase: AEM42_13625.
3) Quinolinate <=> Nicotinate D-ribonucleotide. Nicotinate D-ribonucleotide + Diphosphate + CO2 <=> Quinolinate + 5-Phospho-alpha-D-ribose 1-diphosphate (R03348, EC 2.4.2.19). Catalysed by nicotinate-nucleotide pyrophosphorylase (carboxylating): AEM42_09820.
4) Nicotinate D-ribonucleotide <=> Deamino-NAD+. ATP + Nicotinate D-ribonucleotide <=> Diphosphate + Deamino-NAD+ (R03005, EC 2.7.7.18). Catalysed by nicotinate-nucleotide adenylyltransferase: AEM42_02200.
5) Deamino-NAD+ <=> NAD+. ATP + Deamino-NAD+ + L-Glutamine + H2O <=> AMP + Diphosphate + NAD+ + L-Glutamate (R00257, EC 6.3.5.1). Catalysed by NAD+ synthase (glutamine-hydrolysing): AEM42_09370.

[Reaction sequence 23]
1) Pimeloyl-[acyl-carrier protein] <=> 8-Amino-7-oxononanoate. Pimeloyl-[acyl-carrier protein] + L-Alanine <=> 8-Amino-7-oxononanoate + Acyl-carrier protein + CO2 (R10124, EC 2.3.1.47). Catalysed by 8-amino-7-oxononanoate synthase: AEM42_13895.
2) New starting compound: Pimeloyl-CoA <=> 8-Amino-7-oxononanoate. Pimeloyl-CoA + L-Alanine <=> 8-Amino-7-oxononanoate + CoA + CO2 (R03210, EC 2.3.1.47). Catalysed by 8-amino-7-oxononanoate synthase: AEM42_13895.
3) 8-Amino-7-oxononanoate <=> 7,8-Diaminononanoate. S-Adenosyl-L-methionine + 8-Amino-7-oxononanoate <=> S-Adenosyl-4-methylthio-2-oxobutanoate + 7,8-Diaminononanoate (R03231, EC 2.6.1.62). Catalysed by adenosylmethionine---8-amino-7-oxononanoate aminotransferase: AEM42_00715.
4) 7,8-Diaminononanoate <=> Dethiobiotin. ATP + 7,8-Diaminononanoate + CO2 <=> ADP + Orthophosphate + Dethiobiotin (R03182, EC 6.3.3.3). Catalysed by dethiobiotin synthetase: AEM42_13910.
5) Dethiobiotin <=> Biotin. Dethiobiotin + Sulfur donor + 2 S-Adenosyl-L-methionine + 2 e- + 2 H+ <=> Biotin + 2 L-Methionine + 2 5'-Deoxyadenosine (R01078, EC 2.8.1.6). Catalysed by biotin synthase: AEM42_13890.

[Reaction sequence 24]
1) GTP <=> (8S)-3',8-Cyclo-7,8-dihydroguanosine 5'-triphosphate. GTP + S-Adenosyl-L-methionine + Reduced acceptor <=> (8S)-3',8-Cyclo-7,8-dihydroguanosine 5'-triphosphate + 5'-Deoxyadenosine + L-Methionine + Acceptor (R09394, EC 4.1.99.22). Catalysed by GTP 3',8-cyclase: AEM42_08995.
2) (8S)-3',8-Cyclo-7,8-dihydroguanosine 5'-triphosphate <=> Precursor Z. (8S)-3',8-Cyclo-7,8-dihydroguanosine 5'-triphosphate + H2O <=> Precursor Z + Diphosphate (R11372, EC 4.6.1.17). Catalysed by cyclic pyranopterin monophosphate synthase: moaC (AEM42_08050).
3) Precursor Z <=> Molybdopterin. Precursor Z + 2 Thiocarboxy-[sulfur-carrier protein] <=> Molybdopterin + 2 Sulfur-carrier protein (R09395, EC 2.8.1.12). Catalysed by molybdopterin synthase catalytic subunit: AEM42_07730.
4) Molybdopterin <=> Adenylated molybdopterin. ATP + Molybdopterin <=> Diphosphate + Adenylated molybdopterin (R09726, EC 2.7.7.75). Catalysed by molybdopterin adenylyltransferase: mogA (AEM42_11665).
5) Adenylated molybdopterin <=> Molybdoenzyme molybdenum cofactor. Adenylated molybdopterin + Molybdate <=> Molybdoenzyme molybdenum cofactor + AMP + H2O (R09735, EC 2.10.1.1). Catalysed by molybdopterin molybdotransferase: AEM42_08970.

[Reaction sequence 25]
1) IMP <=> N6-(1,2-Dicarboxyethyl)-AMP. GTP + IMP + L-Aspartate <=> GDP + Orthophosphate + N6-(1,2-Dicarboxyethyl)-AMP (R01135, EC 6.3.4.4). Catalysed by adenylosuccinate synthase: AEM42_06885.
2) N6-(1,2-Dicarboxyethyl)-AMP <=> AMP. N6-(1,2-Dicarboxyethyl)-AMP <=> Fumarate + AMP (R01083, EC 4.3.2.2). Catalysed by adenylosuccinate lyase: AEM42_13035.
3) AMP <=> ADP. ATP + AMP <=> 2 ADP (R00127, EC 2.7.4.3). Catalysed by adenylate kinase: AEM42_05705.
4) ADP <=> ATP. ATP + NDP <=> ADP + Nucleoside triphosphate (R00331, EC 2.7.4.6). Catalysed by nucleoside-diphosphate kinase: AEM42_06805.

[Reaction sequence 26]
1) D-Ribulose 5-phosphate <=> D-Arabinose 5-phosphate. D-Arabinose 5-phosphate <=> D-Ribulose 5-phosphate (R01530, EC 5.3.1.13). Catalysed by arabinose-5-phosphate isomerase: AEM42_02130.
2) D-Arabinose 5-phosphate <=> 3-Deoxy-D-manno-octulosonate 8-phosphate. 3-Deoxy-D-manno-octulosonate 8-phosphate + Orthophosphate <=> Phosphoenolpyruvate + D-Arabinose 5-phosphate + H2O (R03254, EC 2.5.1.55). Catalysed by 2-dehydro-3-deoxyphosphooctonate aldolase (KDO 8-P synthase): AEM42_05465.

This pathway is Metabolic pathways - Betaproteobacteria bacterium UKL13-2.
KEGG pathway beb01100
